Methionine Metabolism in an organism or community that the file does not name
Subsystem of B_bin.2 (SizheQiu/OralMicroIX), a genome-scale metabolic model of an organism or community that the file does not name. It holds 15 reactions and 9 genes.
The model file names no subsystems; reactions are grouped by the subsystem or pathway that their identifiers have in BiGG, VMH, KEGG or MetaCyc, so a group may be only a fragment of its pathway.

1. Homoserine O trans acetylase, EC 2.3.1.31
   Acetyl-CoA + L-Homoserine -> O Acetyl L homoserine + CoA  (cytosol)
   Genes: k141_3003755_length_39704_cov_10_9418_32
   Rhea 13701, 13702; KEGG R01776; MetaNetX MNXR100736

2. O acetylhomoserine  thiol  lyase, EC 2.5.1.49
   O Acetyl L homoserine + Methanethiol -> Acetate + H+ + L-Methionine  (cytosol)
   Genes: k141_3003755_length_39704_cov_10_9418_31
   Rhea 10048, 10049; KEGG R00651; MetaNetX MNXR95634

3. Methionine adenosyltransferase, EC 2.5.1.6
   ATP + H2O + L-Methionine -> S-Adenosyl-L-methionine + Phosphate + Diphosphate  (cytosol)
   Genes: k141_3463107_length_31274_cov_9_0000_26
   Rhea 21080, 21081; KEGG R00177; MetaNetX MNXR101407

4. Homocysteine S-methyltransferase, EC 2.1.1.10
   S-Adenosyl-L-methionine + L-Homocysteine -> S-Adenosyl-L-homocysteine + H+ + L-Methionine  (cytosol)
   Genes: k141_3202292_length_11834_cov_9_0529_4
   Rhea 21820, 21821; KEGG R00650; MetaNetX MNXR100577

5. Adenosylhomocysteinase, EC 3.3.1.1
   S-Adenosyl-L-homocysteine + H2O <-> Adenosine + L-Homocysteine  (cytosol)
   Genes: k141_1757590_length_5986_cov_11_0000_4
   Rhea 21708, 21709; KEGG R00192; MetaNetX MNXR95492

6. Methionine synthase, EC 2.1.1.13
   5-Methyltetrahydrofolate + L-Homocysteine -> H+ + L-Methionine + 5,6,7,8-Tetrahydrofolate  (cytosol)
   Rhea 11172, 11173; KEGG R00946; MetaNetX MNXR101481

7. Methionine g lyase, EC 4.4.1.11
   H2O + L-Methionine -> 2-Oxobutanoate + Methanethiol + Ammonium  (cytosol)
   Genes: k141_757516_length_14569_cov_8_0000_5
   Rhea 23800, 23801; KEGG R00654; MetaNetX MNXR101474

8. Methionine oxidation (spontaneous)
   Hydrogen peroxide + L-Methionine -> H2O + L-Methionine Sulfoxide  (cytosol)
   Genes: none (spontaneous)
   MetaNetX MNXR101479

9. L-methionine-S-oxide reductase, EC 1.8.4.13, 1.8.4.14
   L-Methionine Sulfoxide + Reduced thioredoxin -> H2O + L-Methionine + Oxidized thioredoxin  (cytosol)
   Genes: k141_2293770_length_3637_cov_8_0000_3 or k141_2484727_length_29954_cov_9_9571_11 or (k141_2293770_length_3637_cov_8_0000_3 and k141_2484727_length_29954_cov_9_9571_11)
   KEGG R02025; MetaNetX MNXR101484

10. Methionine oxidation 2 (spontaneous)
   Hydrogen peroxide + L-Methionine -> H2O + L-methionine-R-sulfoxide  (cytosol)
   Genes: none (spontaneous)
   MetaNetX MNXR138590

11. L-methionine-R-sulfoxide reductase, EC 1.8.4.14
   L-methionine-R-sulfoxide + Reduced thioredoxin -> H2O + L-Methionine + Oxidized thioredoxin  (cytosol)
   Genes: k141_2293770_length_3637_cov_8_0000_3 or k141_2484727_length_29954_cov_9_9571_11 or (k141_2293770_length_3637_cov_8_0000_3 and k141_2484727_length_29954_cov_9_9571_11)
   KEGG R07608; MetaNetX MNXR138594

12. MS_1
   L-Homocysteine + 5 Methyltetrahydropteroyltri L glutamate C25H36N8O12 <-> Tetrahydropteroyltri L glutamate C24H34N8O12 + L-Methionine  (cytosol)
   Genes: k141_1630679_length_6110_cov_11_0000_2

13. O acetylhomoserine  thiol  lyase, EC 2.5.1.49
   O Acetyl L homoserine + Hydrogen sulfide -> Acetate + H+ + L-Homocysteine  (cytosol)
   Genes: k141_3003755_length_39704_cov_10_9418_31
   Rhea 27822, 27823; KEGG R01287; MetaNetX MNXR95631

14. Homoserine O-succinyltransferase, EC 2.3.1.46
   L-Homoserine + Succinyl-CoA -> CoA + O-Succinyl-L-homoserine  (cytosol)
   Genes: k141_3003755_length_39704_cov_10_9418_32
   Rhea 22008, 22009; KEGG R01777; MetaNetX MNXR100741

15. O-succinylhomoserine lyase (L-cysteine), EC 2.5.1.48
   L-Cysteine + O-Succinyl-L-homoserine -> L-Cystathionine + H+ + Succinate  (cytosol)
   Genes: k141_3003755_length_39704_cov_10_9418_31
   Rhea 20397, 20398; KEGG R03260; MetaNetX MNXR104380

Genes: k141_1757590_length_5986_cov_11_0000_4, k141_3003755_length_39704_cov_10_9418_31, k141_3202292_length_11834_cov_9_0529_4, k141_3003755_length_39704_cov_10_9418_32, k141_3463107_length_31274_cov_9_0000_26, k141_757516_length_14569_cov_8_0000_5, k141_2293770_length_3637_cov_8_0000_3, k141_2484727_length_29954_cov_9_9571_11, k141_1630679_length_6110_cov_11_0000_2